AGORA2 Escherichia coli KTE183: Fluorobenzoate degradation
Organism: Escherichia coli KTE183
3 reactions and 1 gene.

reaction | equation | compartment | EC | gene rule | PMID
3-fluorocyclohexadiene-cis,cis-1,2-diol-1-carboxylate:NAD+oxidoreductase (decarboxylating) | 3-Fluorocyclohexadiene-cis,cis-1,2-diol-1-carboxylate + NAD+ → 3-Fluorocatechol + CO2 + NADH | cytosol | - | WP_000347657.1 | -
4-fluorocyclohexadiene-cis,cis-1,2-diol-1-carboxylate:NAD+oxidoreductase (decarboxylating) | 4-Fluorocyclohexadiene-cis,cis-1,2-diol-1-carboxylate + NAD+ ⇌ 4-Fluorocatechol + CO2 + NADH | cytosol | - | WP_000347657.1 | -
5-Fluorocyclohexadiene-cis,cis-1,2-diol-1-carboxylate:NAD+oxidoreductase (decarboxylating) | 5-Fluorocyclohexadiene-cis,cis-1,2-diol-1-carboxylate + NAD+ ⇌ 4-Fluorocatechol + CO2 + NADH | cytosol | - | WP_000347657.1 | -